Methylglyoxal metabolism in Saccharomyces cerevisiae S288C
Subsystem of The Consensus Genome-Scale Metabolic Model of Yeast (hongzhonglu/digital_cell_course), a genome-scale metabolic model of Saccharomyces cerevisiae S288C. It holds 6 reactions and 6 genes.

1. Putative aryl-alcohol dehydrogenase AAD3 (EC 1.1.1.-) (r_4175)
   NAD + 3-chlorobenzyl alcohol <=> H+ + NADH + 3-chlorobenzaldehyde  (cytoplasm)
   Genes: AAD3 [YCR107W] or AAD4 [YDL243C] or AAD10 [YJR155W] or AAD14 [YNL331C] or AAD15 [YOL165C] or YPL088W
   Note: added after new annotation (PR #142)

2. Putative aryl-alcohol dehydrogenase AAD3 (EC 1.1.1.-) (r_4176)
   NAD + 3-hydroxybenzyl alcohol <=> H+ + NADH + 3-hydroxybenzaldehyde  (cytoplasm)
   Genes: AAD3 [YCR107W] or AAD4 [YDL243C] or AAD10 [YJR155W] or AAD14 [YNL331C] or AAD15 [YOL165C] or YPL088W
   Note: added after new annotation (PR #142)

3. Putative aryl-alcohol dehydrogenase AAD3 (EC 1.1.1.-) (r_4177)
   NAD + 3-methylbenzyl alcohol <=> H+ + NADH + 3-methylbenzaldehyde  (cytoplasm)
   Genes: AAD3 [YCR107W] or AAD4 [YDL243C] or AAD10 [YJR155W] or AAD14 [YNL331C] or AAD15 [YOL165C] or YPL088W
   Note: added after new annotation (PR #142)

4. Putative aryl-alcohol dehydrogenase AAD3 (EC 1.1.1.-) (r_4178)
   NAD + 4-isopropylbenzyl alcohol <=> H+ + NADH + p-cumic aldehyde  (cytoplasm)
   Genes: AAD3 [YCR107W] or AAD4 [YDL243C] or AAD10 [YJR155W] or AAD14 [YNL331C] or AAD15 [YOL165C] or YPL088W
   Note: added after new annotation (PR #142)

5. Putative aryl-alcohol dehydrogenase AAD3 (EC 1.1.1.-) (r_4179)
   NAD + 4-methylbenzyl alcohol <=> H+ + NADH + 4-methylbenzaldehyde  (cytoplasm)
   Genes: AAD3 [YCR107W] or AAD4 [YDL243C] or AAD10 [YJR155W] or AAD14 [YNL331C] or AAD15 [YOL165C] or YPL088W
   Note: added after new annotation (PR #142)

6. Benzyl alcohol:NAD+ oxidoreductase (r_4180), EC 1.1.1.-
   NAD + benzyl alcohol <=> H+ + NADH + benzaldehyde  (cytoplasm)
   Genes: AAD3 [YCR107W] or AAD4 [YDL243C] or AAD10 [YJR155W] or AAD14 [YNL331C] or AAD15 [YOL165C] or YPL088W
   Note: added after new annotation (PR #142)